# Cobalamin transport and metabolism - Acinetobacter sp. Tol 5
KEGG pathway aciz04980
Organism: Acinetobacter sp. Tol 5 (Prokaryotes > Bacteria > other Gammaproteobacteria > Acinetobacter)
Projected from a reference pathway through KEGG orthologs, so not all of it need apply to this organism.
Class: Organismal Systems > Digestive system

[Interactions and regulation (reference wiring, genes placed by orthology)]
* TOL5_36280 [MMAB] activates Cob(II)alamin by binding.

[Genes]
* metH (TOL5_33790): 5-methyltetrahydrofolate--homocysteine methyltransferase [K00548; EC 2.1.1.13]
* TOL5_36280: cob(I)alamin adenosyltransferase [K00798; EC 2.5.1.17]
